Cardiolipin Biosynthesis CL(i-13:0/14:0/a-17:0/a-21:0) (SMP0231478)

Organism: Homo sapiens
Category: Metabolite Pathway / Metabolic

Description:
Cardiolipin (CL) is an important component of the inner mitochondrial membrane where it constitutes about 20% of the total lipid composition. It is essential for the optimal function of numerous enzymes that are involved in mitochondrial energy metabolism (Wikipedia). Cardiolipin biosynthesis occurs mainly in the mitochondria, but there also exists an alternative synthesis route for CDP-diacylglycerol that takes place in the endoplasmic reticulum. This second route may supplement this pathway. All membrane-localized enzymes are coloured dark green in the image. First, dihydroxyacetone phosphate (or glycerone phosphate) from glycolysis is used by the cytosolic enzyme glycerol-3-phosphate dehydrogenase [NAD(+)] to synthesize sn-glycerol 3-phosphate. Second, the mitochondrial outer membrane enzyme glycerol-3-phosphate acyltransferase esterifies an acyl-group to the sn-1 position of sn-glycerol 3-phosphate to form 1-acyl-sn-glycerol 3-phosphate (lysophosphatidic acid or LPA). Third, the enzyme 1-acyl-sn-glycerol-3-phosphate acyltransferase converts LPA into phosphatidic acid (PA or 1,2-diacyl-sn-glycerol 3-phosphate) by esterifying an acyl-group to the sn-2 position of the glycerol backbone. PA is then transferred to the inner mitochondrial membrane to continue cardiolipin synthesis. Fourth, magnesium-dependent phosphatidate cytidylyltransferase catalyzes the conversion of PA into CDP-diacylglycerol. Fifth, CDP-diacylglycerol--glycerol-3-phosphate 3-phosphatidyltransferase synthesizes phosphatidylglycerophosphate (PGP). Sixth, phosphatidylglycerophosphatase and protein-tyrosine phosphatase dephosphorylates PGP to form phosphatidylglycerol (PG). Last, cardiolipin synthase catalyzes the synthesis of cardiolipin by transferring a phosphatidyl group from a second CDP-diacylglycerol to PG. It requires a divalent metal cation cofactor.

Reactions among these elements:
1. Dihydroxyacetone phosphate + NADH => Glycerol 3-phosphate + NAD; enzyme: Glycerol-3-phosphate dehydrogenase [NAD(+)], cytoplasmic (GPD1)
2. Isotridecanoyl-CoA + Glycerol 3-phosphate => Coenzyme A + LysoPA(i-13:0/0:0); enzyme: Glycerol-3-phosphate acyltransferase (GPAM)

Proteins:
Glycerol-3-phosphate dehydrogenase [NAD(+)], cytoplasmic (GPD1, P21695); 1-Acyl-sn-glycerol-3-phosphate acyltransferase epsilon (AGPAT5, Q9NUQ2); Phosphatidate cytidylyltransferase 2 (CDS2, O95674); CDP-diacylglycerol--glycerol-3-phosphate 3-phosphatidyltransferase, mitochondrial (PGS1, Q32NB8); Phosphatidylglycerophosphatase and protein-tyrosine phosphatase 1 (PTPMT1, Q8WUK0); Cardiolipin synthase (CRLS1, Q9UJA2); Glycerol-3-phosphate acyltransferase

Genes in the diagram:
GPAM

Metabolites:
CDP-DG(a-17:0/a-21:0); Coenzyme A; Cytidine monophosphate; Cytidine triphosphate; Dihydroxyacetone phosphate; Glycerol 3-phosphate; Hydrogen Ion; Isotridecanoyl-CoA; LysoPA(i-13:0/0:0); NAD; NADH; PG(16:0/16:0); Phosphate; Pyrophosphate; Tetradecanoyl-CoA ; Water

References:
PMID 16678169, PMID 21173190, PMID 22409430, PMID 18238778, PMID 24549054, PMID 7772607, PMID 14702039, PMID 17974005